AGORA2 Escherichia coli KTE135: Nucleotide salvage pathway
Organism: Escherichia coli KTE135
4 reactions and 6 genes.

- Adenine + 5-Phospho-alpha-D-ribose 1-diphosphate → AMP + Diphosphate in the cytosol. Adenine Phosphoribosyltransferase (EC 2.4.2.7, 2.4.2.8), encoded by A1YM_RS10655 or WP_000127356.1.
- Guanine + 5-Phospho-alpha-D-ribose 1-diphosphate → GMP + Diphosphate in the cytosol. Guanine Phosphoribosyltransferase (EC 2.4.2.22, 2.4.2.7, 2.4.2.8), encoded by A1YM_RS12450 or A1YM_RS11585.
- Hypoxanthine + 5-Phospho-alpha-D-ribose 1-diphosphate → IMP + Diphosphate in the cytosol. Hypoxanthine Phosphoribosyltransferase (Hypoxanthine) (EC 2.4.2.8), encoded by A1YM_RS12450.
- 5-Phospho-alpha-D-ribose 1-diphosphate + uracil → Diphosphate + UMP in the cytosol. uracil phosphoribosyltransferase (EC 2.4.2.9), encoded by (A1YM_RS00480 or WP_001295473.1) and unknown gene.